# Biosynthesis of amino acids - Sphingomonas melonis
KEGG pathway smy01230
Organism: Sphingomonas melonis (Prokaryotes > Bacteria > Alphaproteobacteria > Sphingomonas)
Genes are placed on KEGG's reference pathway by orthology. The organism may not use every step.
Class: Pathway map

This map presents a modular architecture of the biosynthesis pathways of twenty amino acids, which may be viewed as consisting of the core part and its extensions. The core part is the KEGG module for conversion of three-carbon compounds from glyceraldehyde-3P to pyruvate, together with the pathways around serine and glycine. This KEGG module is the most conserved one in the KEGG MODULE database and is found in almost all the completely sequenced genomes. The extensions are the pathways containing the reaction modules RM001, RM033, RM032, and RM002 for biosynthesis of branched-chain amino acids (left) and basic amino acids (bottom), and the pathways for biosynthesis of histidine and aromatic amino acids (top right). It is interesting to note that the so-called essential amino acids that cannot be synthesized in human and other organisms generally appear in these extensions. Furthermore, the bottom extension of basic amino acids appears to be most divergent containing multiple pathways for lysine biosynthesis and multiple gene sets for arginine biosynthesis.

Valine/isoleucine biosynthesis, pyruvate => valine / 2-oxobutanoate => isoleucine (module M00019, complete in this genome)
1. Pyruvate => (S)-2-Acetolactate. (S)-2-Acetolactate + CO2 <=> 2 Pyruvate (R00226, EC 2.2.1.6). Catalysed by acetolactate synthase I/II/III large subunit: BJP26_05190, BJP26_18130; acetolactate synthase I/III small subunit: BJP26_18125.
2. (S)-2-Acetolactate <=> 3-Hydroxy-3-methyl-2-oxobutanoic acid (R05071, EC 1.1.1.86). Catalysed by ketol-acid reductoisomerase: BJP26_18120.
3. 3-Hydroxy-3-methyl-2-oxobutanoic acid => (R)-2,3-Dihydroxy-3-methylbutanoate. (R)-2,3-Dihydroxy-3-methylbutanoate + NADP+ <=> 3-Hydroxy-3-methyl-2-oxobutanoic acid + NADPH + H+ (R04440, EC 1.1.1.86). Catalysed by ketol-acid reductoisomerase: BJP26_18120.
Alternative to steps 2-3: (S)-2-Acetolactate => (R)-2,3-Dihydroxy-3-methylbutanoate. (R)-2,3-Dihydroxy-3-methylbutanoate + NADP+ <=> (S)-2-Acetolactate + NADPH + H+ (R04439, EC 1.1.1.86). Catalysed by ketol-acid reductoisomerase: BJP26_18120.
4. (R)-2,3-Dihydroxy-3-methylbutanoate => 3-Methyl-2-oxobutanoic acid. (R)-2,3-Dihydroxy-3-methylbutanoate <=> 3-Methyl-2-oxobutanoic acid + H2O (R04441, EC 4.2.1.9). Catalysed by dihydroxy-acid dehydratase: BJP26_09180.
5. 3-Methyl-2-oxobutanoic acid <=> L-Valine. L-Valine + 2-Oxoglutarate <=> 3-Methyl-2-oxobutanoic acid + L-Glutamate (R01214, EC 2.6.1.42). Catalysed by branched-chain amino acid aminotransferase: BJP26_16255.
6. New starting compound: 2-Oxobutanoate => (S)-2-Aceto-2-hydroxybutanoate. Pyruvate + 2-Oxobutanoate <=> (S)-2-Aceto-2-hydroxybutanoate + CO2 (R08648, EC 2.2.1.6). Catalysed by acetolactate synthase I/II/III large subunit: BJP26_05190, BJP26_18130; acetolactate synthase I/III small subunit: BJP26_18125.
7. (S)-2-Aceto-2-hydroxybutanoate <=> (R)-3-Hydroxy-3-methyl-2-oxopentanoate (R05069, EC 1.1.1.86). Catalysed by ketol-acid reductoisomerase: BJP26_18120.
8. (R)-3-Hydroxy-3-methyl-2-oxopentanoate => (R)-2,3-Dihydroxy-3-methylpentanoate. (R)-2,3-Dihydroxy-3-methylpentanoate + NADP+ <=> (R)-3-Hydroxy-3-methyl-2-oxopentanoate + NADPH + H+ (R05068, EC 1.1.1.86). Catalysed by ketol-acid reductoisomerase: BJP26_18120.
9. (R)-2,3-Dihydroxy-3-methylpentanoate => (S)-3-Methyl-2-oxopentanoic acid. (R)-2,3-Dihydroxy-3-methylpentanoate <=> (S)-3-Methyl-2-oxopentanoic acid + H2O (R05070, EC 4.2.1.9). Catalysed by dihydroxy-acid dehydratase: BJP26_09180.
10. (S)-3-Methyl-2-oxopentanoic acid <=> L-Isoleucine. L-Isoleucine + 2-Oxoglutarate <=> (S)-3-Methyl-2-oxopentanoic acid + L-Glutamate (R02199, EC 2.6.1.42). Catalysed by branched-chain amino acid aminotransferase: BJP26_16255.

Lysine biosynthesis, succinyl-DAP pathway, aspartate => lysine (module M00016, complete in this genome)
1. L-Aspartate => 4-Phospho-L-aspartate. ATP + L-Aspartate <=> ADP + 4-Phospho-L-aspartate (R00480, EC 2.7.2.4). Catalysed by aspartate kinase: BJP26_03805.
2. 4-Phospho-L-aspartate => L-Aspartate 4-semialdehyde. L-Aspartate 4-semialdehyde + Orthophosphate + NADP+ <=> 4-Phospho-L-aspartate + NADPH + H+ (R02291, EC 1.2.1.11). Catalysed by aspartate-semialdehyde dehydrogenase: BJP26_07270.
3. L-Aspartate 4-semialdehyde => (2S,4S)-4-Hydroxy-2,3,4,5-tetrahydrodipicolinate. L-Aspartate 4-semialdehyde + Pyruvate <=> (2S,4S)-4-Hydroxy-2,3,4,5-tetrahydrodipicolinate + H2O (R10147, EC 4.3.3.7). Catalysed by 4-hydroxy-tetrahydrodipicolinate synthase: BJP26_09230.
4. (2S,4S)-4-Hydroxy-2,3,4,5-tetrahydrodipicolinate => 2,3,4,5-Tetrahydrodipicolinate. 2,3,4,5-Tetrahydrodipicolinate + NAD+ + H2O <=> (2S,4S)-4-Hydroxy-2,3,4,5-tetrahydrodipicolinate + NADH + H+ (R04198, EC 1.17.1.8). Catalysed by 4-hydroxy-tetrahydrodipicolinate reductase: BJP26_06450. Alternatively: 2,3,4,5-Tetrahydrodipicolinate + NADP+ + H2O <=> (2S,4S)-4-Hydroxy-2,3,4,5-tetrahydrodipicolinate + NADPH + H+ (R04199, EC 1.17.1.8). Catalysed by 4-hydroxy-tetrahydrodipicolinate reductase: BJP26_06450.
5. 2,3,4,5-Tetrahydrodipicolinate => N-Succinyl-2-L-amino-6-oxoheptanedioate. Succinyl-CoA + 2,3,4,5-Tetrahydrodipicolinate + H2O <=> CoA + N-Succinyl-2-L-amino-6-oxoheptanedioate (R04365, EC 2.3.1.117). Catalysed by 2,3,4,5-tetrahydropyridine-2,6-dicarboxylate N-succinyltransferase: BJP26_05560.
6. N-Succinyl-2-L-amino-6-oxoheptanedioate => N-Succinyl-LL-2,6-diaminoheptanedioate. N-Succinyl-LL-2,6-diaminoheptanedioate + 2-Oxoglutarate <=> N-Succinyl-2-L-amino-6-oxoheptanedioate + L-Glutamate (R04475, EC 2.6.1.17). Catalysed by acetylornithine/N-succinyldiaminopimelate aminotransferase: BJP26_05835.
7. N-Succinyl-LL-2,6-diaminoheptanedioate => LL-2,6-Diaminoheptanedioate. N-Succinyl-LL-2,6-diaminoheptanedioate + H2O <=> Succinate + LL-2,6-Diaminoheptanedioate (R02734, EC 3.5.1.18). Catalysed by succinyl-diaminopimelate desuccinylase: BJP26_18295.
8. LL-2,6-Diaminoheptanedioate <=> meso-2,6-Diaminoheptanedioate (R02735, EC 5.1.1.7). Catalysed by diaminopimelate epimerase: BJP26_01190.
9. meso-2,6-Diaminoheptanedioate => L-Lysine. meso-2,6-Diaminoheptanedioate <=> L-Lysine + CO2 (R00451, EC 4.1.1.20). Catalysed by diaminopimelate decarboxylase: BJP26_01495, BJP26_17235.

Histidine biosynthesis, PRPP => histidine (module M00026, complete in this genome)
1. 5-Phospho-alpha-D-ribose 1-diphosphate => 1-(5-Phospho-D-ribosyl)-ATP. 1-(5-Phospho-D-ribosyl)-ATP + Diphosphate <=> ATP + 5-Phospho-alpha-D-ribose 1-diphosphate (R01071, EC 2.4.2.17). Catalysed by ATP phosphoribosyltransferase: BJP26_06715; ATP phosphoribosyltransferase regulatory subunit: BJP26_00100.
2. 1-(5-Phospho-D-ribosyl)-ATP => Phosphoribosyl-AMP. 1-(5-Phospho-D-ribosyl)-ATP + H2O <=> Phosphoribosyl-AMP + Diphosphate (R04035, EC 3.6.1.31). Catalysed by phosphoribosyl-ATP pyrophosphohydrolase: BJP26_11160.
3. Phosphoribosyl-AMP => 5-(5-Phospho-D-ribosylaminoformimino)-1-(5-phosphoribosyl)-imidazole-4-carboxamide. Phosphoribosyl-AMP + H2O <=> 5-(5-Phospho-D-ribosylaminoformimino)-1-(5-phosphoribosyl)-imidazole-4-carboxamide (R04037, EC 3.5.4.19). Catalysed by phosphoribosyl-AMP cyclohydrolase: BJP26_07855.
4. 5-(5-Phospho-D-ribosylaminoformimino)-1-(5-phosphoribosyl)-imidazole-4-carboxamide <=> N-(5'-Phospho-D-1'-ribulosylformimino)-5-amino-1-(5''-phospho-D-ribosyl)-4-imidazolecarboxamide (R04640, EC 5.3.1.16). Catalysed by phosphoribosylformimino-5-aminoimidazole carboxamide ribotide isomerase: BJP26_11135.
5. N-(5'-Phospho-D-1'-ribulosylformimino)-5-amino-1-(5''-phospho-D-ribosyl)-4-imidazolecarboxamide => D-erythro-1-(Imidazol-4-yl)glycerol 3-phosphate. N-(5'-Phospho-D-1'-ribulosylformimino)-5-amino-1-(5''-phospho-D-ribosyl)-4-imidazolecarboxamide + L-Glutamine <=> D-erythro-1-(Imidazol-4-yl)glycerol 3-phosphate + 1-(5'-Phosphoribosyl)-5-amino-4-imidazolecarboxamide + L-Glutamate (R04558, EC 4.3.2.10). Catalysed by imidazole glycerol-phosphate synthase subunit HisF: BJP26_11145; imidazole glycerol-phosphate synthase subunit HisH: BJP26_11125.
6. D-erythro-1-(Imidazol-4-yl)glycerol 3-phosphate => 3-(Imidazol-4-yl)-2-oxopropyl phosphate. D-erythro-1-(Imidazol-4-yl)glycerol 3-phosphate <=> 3-(Imidazol-4-yl)-2-oxopropyl phosphate + H2O (R03457, EC 4.2.1.19). Catalysed by imidazoleglycerol-phosphate dehydratase: BJP26_11115.
7. 3-(Imidazol-4-yl)-2-oxopropyl phosphate => L-Histidinol phosphate. L-Histidinol phosphate + 2-Oxoglutarate <=> 3-(Imidazol-4-yl)-2-oxopropyl phosphate + L-Glutamate (R03243, EC 2.6.1.9). Catalysed by histidinol-phosphate aminotransferase: BJP26_02945.
8. L-Histidinol phosphate => L-Histidinol. L-Histidinol phosphate + H2O <=> L-Histidinol + Orthophosphate (R03013, EC 3.1.3.15). Catalysed by histidinol-phosphatase: BJP26_04135.
9. L-Histidinol => L-Histidinal. L-Histidinol + NAD+ <=> L-Histidinal + NADH + H+ (R03012, EC 1.1.1.23). Catalysed by histidinol dehydrogenase: BJP26_06710.
10. L-Histidinal => L-Histidine. L-Histidinal + H2O + NAD+ <=> L-Histidine + NADH + H+ (R01163, EC 1.1.1.23). Catalysed by histidinol dehydrogenase: BJP26_06710.

Shikimate pathway, phosphoenolpyruvate + erythrose-4P => chorismate (module M00022, complete in this genome)
1. Phosphoenolpyruvate + D-Erythrose 4-phosphate => 2-Dehydro-3-deoxy-D-arabino-heptonate 7-phosphate. Phosphoenolpyruvate + D-Erythrose 4-phosphate + H2O <=> 2-Dehydro-3-deoxy-D-arabino-heptonate 7-phosphate + Orthophosphate (R01826, EC 2.5.1.54). Catalysed by 3-deoxy-7-phosphoheptulonate synthase: BJP26_07180.
2. 2-Dehydro-3-deoxy-D-arabino-heptonate 7-phosphate => 3-Dehydroquinate. 2-Dehydro-3-deoxy-D-arabino-heptonate 7-phosphate <=> 3-Dehydroquinate + Orthophosphate (R03083, EC 4.2.3.4). Catalysed by 3-dehydroquinate synthase: BJP26_07555.
3. 3-Dehydroquinate => 3-Dehydroshikimate. 3-Dehydroquinate <=> 3-Dehydroshikimate + H2O (R03084, EC 4.2.1.10). Catalysed by 3-dehydroquinate dehydratase II: BJP26_06020.
4. 3-Dehydroshikimate => Shikimate. Reaction R02413. No gene is listed for this step.
5. Shikimate => Shikimate 3-phosphate. ATP + Shikimate <=> ADP + Shikimate 3-phosphate (R02412, EC 2.7.1.71). Catalysed by shikimate kinase: BJP26_07560.
6. Shikimate 3-phosphate => 5-O-(1-Carboxyvinyl)-3-phosphoshikimate. Phosphoenolpyruvate + Shikimate 3-phosphate <=> Orthophosphate + 5-O-(1-Carboxyvinyl)-3-phosphoshikimate (R03460, EC 2.5.1.19). Catalysed by 3-phosphoshikimate 1-carboxyvinyltransferase: BJP26_18010.
7. 5-O-(1-Carboxyvinyl)-3-phosphoshikimate => Chorismate. 5-O-(1-Carboxyvinyl)-3-phosphoshikimate <=> Chorismate + Orthophosphate (R01714, EC 4.2.3.5). Catalysed by chorismate synthase: BJP26_00085.

Tryptophan biosynthesis, chorismate => tryptophan (module M00023, complete in this genome)
1. Chorismate => Anthranilate. Chorismate + Ammonia <=> Anthranilate + Pyruvate + H2O (R00985, EC 4.1.3.27). Catalysed by anthranilate synthase component I: BJP26_10005; anthranilate synthase component II: BJP26_10015. Alternatively: Chorismate + L-Glutamine <=> Anthranilate + Pyruvate + L-Glutamate (R00986, EC 4.1.3.27). Catalysed by anthranilate synthase component I: BJP26_10005; anthranilate synthase component II: BJP26_10015.
2. Anthranilate => N-(5-Phospho-D-ribosyl)anthranilate. N-(5-Phospho-D-ribosyl)anthranilate + Diphosphate <=> Anthranilate + 5-Phospho-alpha-D-ribose 1-diphosphate (R01073, EC 2.4.2.18). Catalysed by anthranilate phosphoribosyltransferase: BJP26_10020.
3. N-(5-Phospho-D-ribosyl)anthranilate <=> 1-(2-Carboxyphenylamino)-1-deoxy-D-ribulose 5-phosphate (R03509, EC 5.3.1.24). Catalysed by phosphoribosylanthranilate isomerase: BJP26_07470, BJP26_16135.
4. 1-(2-Carboxyphenylamino)-1-deoxy-D-ribulose 5-phosphate => Indoleglycerol phosphate. 1-(2-Carboxyphenylamino)-1-deoxy-D-ribulose 5-phosphate <=> Indoleglycerol phosphate + CO2 + H2O (R03508, EC 4.1.1.48). Catalysed by indole-3-glycerol phosphate synthase: BJP26_10025.
5. Indoleglycerol phosphate => L-Tryptophan. L-Serine + Indoleglycerol phosphate <=> L-Tryptophan + D-Glyceraldehyde 3-phosphate + H2O (R02722, EC 4.2.1.20). Catalysed by tryptophan synthase alpha chain: BJP26_07460; tryptophan synthase beta chain: BJP26_07465.

Glycolysis, core module involving three-carbon compounds (module M00002, complete in this genome)
1. Glycerone phosphate <=> D-Glyceraldehyde 3-phosphate. D-Glyceraldehyde 3-phosphate <=> Glycerone phosphate (R01015, EC 5.3.1.1). Catalysed by triosephosphate isomerase (TIM): BJP26_09995.
2. D-Glyceraldehyde 3-phosphate <=> 3-Phospho-D-glyceroyl phosphate. D-Glyceraldehyde 3-phosphate + Orthophosphate + NAD+ <=> 3-Phospho-D-glyceroyl phosphate + NADH + H+ (R01061, EC 1.2.1.12). Catalysed by glyceraldehyde 3-phosphate dehydrogenase (phosphorylating): BJP26_10240.
3. 3-Phospho-D-glyceroyl phosphate <=> 3-Phospho-D-glycerate. ATP + 3-Phospho-D-glycerate <=> ADP + 3-Phospho-D-glyceroyl phosphate (R01512, EC 2.7.2.3). Catalysed by phosphoglycerate kinase: BJP26_10230.
4. 3-Phospho-D-glycerate <=> 2-Phospho-D-glycerate. 2-Phospho-D-glycerate <=> 3-Phospho-D-glycerate (R01518, EC 5.4.2.11). Catalysed by 2,3-bisphosphoglycerate-dependent phosphoglycerate mutase: gpmA (BJP26_02255).
5. 2-Phospho-D-glycerate <=> Phosphoenolpyruvate. 2-Phospho-D-glycerate <=> Phosphoenolpyruvate + H2O (R00658, EC 4.2.1.11). Catalysed by enolase 1/2/3: BJP26_16775.
6. Phosphoenolpyruvate => Pyruvate. ATP + Pyruvate <=> ADP + Phosphoenolpyruvate (R00200, EC 2.7.1.40). Catalysed by pyruvate kinase: BJP26_02660.

Threonine biosynthesis, aspartate => homoserine => threonine (module M00018, complete in this genome)
1. L-Aspartate => 4-Phospho-L-aspartate. Reaction R00480 (BJP26_03805), as in step 1 of module M00016.
2. 4-Phospho-L-aspartate => L-Aspartate 4-semialdehyde. Reaction R02291 (BJP26_07270), as in step 2 of module M00016.
3. L-Aspartate 4-semialdehyde => L-Homoserine. L-Homoserine + NAD+ <=> L-Aspartate 4-semialdehyde + NADH + H+ (R01773, EC 1.1.1.3). Catalysed by homoserine dehydrogenase: BJP26_05715. Alternatively: L-Homoserine + NADP+ <=> L-Aspartate 4-semialdehyde + NADPH + H+ (R01775, EC 1.1.1.3). Catalysed by homoserine dehydrogenase: BJP26_05715.
4. L-Homoserine => O-Phospho-L-homoserine. ATP + L-Homoserine <=> ADP + O-Phospho-L-homoserine (R01771, EC 2.7.1.39). Catalysed by homoserine kinase type II: BJP26_01015.
5. O-Phospho-L-homoserine => L-Threonine. O-Phospho-L-homoserine + H2O <=> L-Threonine + Orthophosphate (R01466, EC 4.2.3.1). Catalysed by threonine synthase: BJP26_00890, BJP26_01640.

Ornithine biosynthesis, glutamate => ornithine (module M00028, complete in this genome)
1. L-Glutamate => N-Acetyl-L-glutamate. Acetyl-CoA + L-Glutamate <=> CoA + N-Acetyl-L-glutamate (R00259, EC 2.3.1.1). Catalysed by glutamate N-acetyltransferase / amino-acid N-acetyltransferase: BJP26_07670.
2. N-Acetyl-L-glutamate => N-Acetyl-L-glutamate 5-phosphate. ATP + N-Acetyl-L-glutamate <=> ADP + N-Acetyl-L-glutamate 5-phosphate (R02649, EC 2.7.2.8). Catalysed by acetylglutamate kinase: BJP26_02495.
3. N-Acetyl-L-glutamate 5-phosphate => N-Acetyl-L-glutamate 5-semialdehyde. N-Acetyl-L-glutamate 5-semialdehyde + Orthophosphate + NADP+ <=> N-Acetyl-L-glutamate 5-phosphate + NADPH + H+ (R03443, EC 1.2.1.38). Catalysed by N-acetyl-gamma-glutamyl-phosphate reductase: BJP26_09380.
4. N-Acetyl-L-glutamate 5-semialdehyde => N-Acetylornithine. N-Acetylornithine + 2-Oxoglutarate <=> N-Acetyl-L-glutamate 5-semialdehyde + L-Glutamate (R02283, EC 2.6.1.11). Catalysed by acetylornithine/N-succinyldiaminopimelate aminotransferase: BJP26_05835.
5. N-Acetylornithine => L-Ornithine. N-Acetylornithine + L-Glutamate <=> L-Ornithine + N-Acetyl-L-glutamate (R02282, EC 2.3.1.35). Catalysed by glutamate N-acetyltransferase / amino-acid N-acetyltransferase: BJP26_07670.

Pentose phosphate pathway, non-oxidative phase, fructose-6P => ribose-5P (module M00007, complete in this genome)
1. D-Fructose 6-phosphate + D-Glyceraldehyde 3-phosphate <=> D-Erythrose 4-phosphate + D-Xylulose 5-phosphate (R01067, EC 2.2.1.1). Catalysed by transketolase: BJP26_05960.
2. D-Erythrose 4-phosphate + D-Fructose 6-phosphate <=> Sedoheptulose 7-phosphate + D-Glyceraldehyde 3-phosphate. Sedoheptulose 7-phosphate + D-Glyceraldehyde 3-phosphate <=> D-Erythrose 4-phosphate + D-Fructose 6-phosphate (R08575, EC 2.2.1.2). Catalysed by transaldolase: BJP26_05965.
3. Sedoheptulose 7-phosphate + D-Glyceraldehyde 3-phosphate <=> D-Ribose 5-phosphate + D-Xylulose 5-phosphate (R01641, EC 2.2.1.1). Catalysed by transketolase: BJP26_05960.
4. D-Xylulose 5-phosphate <=> D-Ribulose 5-phosphate. D-Ribulose 5-phosphate <=> D-Xylulose 5-phosphate (R01529, EC 5.1.3.1). Catalysed by ribulose-phosphate 3-epimerase: BJP26_02050.
5. D-Ribulose 5-phosphate <=> D-Ribose 5-phosphate. D-Ribose 5-phosphate <=> D-Ribulose 5-phosphate (R01056, EC 5.3.1.6). Catalysed by ribose 5-phosphate isomerase A: BJP26_05955; ribose 5-phosphate isomerase B: BJP26_04485.

Serine biosynthesis, glycerate-3P => serine (module M00020, complete in this genome)
1. 3-Phospho-D-glycerate <=> 3-Phosphonooxypyruvate. 3-Phospho-D-glycerate + NAD+ <=> 3-Phosphonooxypyruvate + NADH + H+ (R01513, EC 1.1.1.95). Catalysed by D-3-phosphoglycerate dehydrogenase / 2-oxoglutarate reductase: BJP26_00105.
2. 3-Phosphonooxypyruvate <=> O-Phospho-L-serine. O-Phospho-L-serine + 2-Oxoglutarate <=> 3-Phosphonooxypyruvate + L-Glutamate (R04173, EC 2.6.1.52). Catalysed by phosphoserine aminotransferase: BJP26_00110.
3. O-Phospho-L-serine => L-Serine. O-Phospho-L-serine + H2O <=> L-Serine + Orthophosphate (R00582, EC 3.1.3.3). Catalysed by phosphoserine phosphatase: BJP26_18140.

Citrate cycle, first carbon oxidation, oxaloacetate => 2-oxoglutarate (module M00010, complete in this genome)
1. Oxaloacetate + Acetyl-CoA => Citrate. Citrate + CoA <=> Acetyl-CoA + H2O + Oxaloacetate (R00351, EC 2.3.3.1, 2.3.3.5). Catalysed by citrate synthase: BJP26_10055; 2-methylcitrate synthase: BJP26_06485.
2. Citrate => Isocitrate. Citrate <=> cis-Aconitate + H2O (R01325, EC 4.2.1.3). Catalysed by aconitate hydratase: BJP26_05885. Then: Isocitrate <=> cis-Aconitate + H2O (R01900, EC 4.2.1.3). Catalysed by aconitate hydratase: BJP26_05885. Alternatively: Citrate <=> Isocitrate (R01324, EC 4.2.1.3). Catalysed by aconitate hydratase: BJP26_05885.
3. Isocitrate => 2-Oxoglutarate. Isocitrate + NADP+ <=> Oxalosuccinate + NADPH + H+ (R01899, EC 1.1.1.42). Catalysed by isocitrate dehydrogenase: BJP26_09125. Then: Oxalosuccinate <=> 2-Oxoglutarate + CO2 (R00268, EC 1.1.1.42). Catalysed by isocitrate dehydrogenase: BJP26_09125. Alternatively: Isocitrate + NADP+ <=> 2-Oxoglutarate + CO2 + NADPH + H+ (R00267, EC 1.1.1.42). Catalysed by isocitrate dehydrogenase: BJP26_09125.

Arginine biosynthesis, ornithine => arginine (module M00844, complete in this genome)
1. Carbamoyl phosphate + L-Ornithine => L-Citrulline. Carbamoyl phosphate + L-Ornithine <=> Orthophosphate + L-Citrulline (R01398, EC 2.1.3.3). Catalysed by ornithine carbamoyltransferase: BJP26_05840.
2. L-Citrulline + L-Aspartate => N-(L-Arginino)succinate. ATP + L-Citrulline + L-Aspartate <=> AMP + Diphosphate + N-(L-Arginino)succinate (R01954, EC 6.3.4.5). Catalysed by argininosuccinate synthase: BJP26_00375.
3. N-(L-Arginino)succinate => L-Arginine + Fumarate. N-(L-Arginino)succinate <=> Fumarate + L-Arginine (R01086, EC 4.3.2.1). Catalysed by argininosuccinate lyase: BJP26_01505.

Cysteine biosynthesis, serine => cysteine (module M00021, complete in this genome)
1. L-Serine => O-Acetyl-L-serine. L-Serine + Acetyl-CoA <=> O-Acetyl-L-serine + CoA (R00586, EC 2.3.1.30). Catalysed by serine O-acetyltransferase: BJP26_02800, BJP26_16095.
2. O-Acetyl-L-serine + Hydrogen sulfide => L-Cysteine. O-Acetyl-L-serine + Hydrogen sulfide <=> L-Cysteine + Acetate (R00897, EC 2.5.1.47). Catalysed by cysteine synthase: BJP26_08685, BJP26_08815, BJP26_12305.

Methionine biosynthesis, aspartate => homoserine => methionine (module M00017, partly present)
1. L-Aspartate => 4-Phospho-L-aspartate. Reaction R00480 (BJP26_03805), as in step 1 of module M00016.
2. 4-Phospho-L-aspartate => L-Aspartate 4-semialdehyde. Reaction R02291 (BJP26_07270), as in step 2 of module M00016.
3. L-Aspartate 4-semialdehyde => L-Homoserine. Reaction R01773 (BJP26_05715), as in step 3 of module M00018. Alternatively: Reaction R01775 (BJP26_05715), as in step 3 of module M00018.
4. L-Homoserine => O-Succinyl-L-homoserine. Succinyl-CoA + L-Homoserine <=> CoA + O-Succinyl-L-homoserine (R01777, EC 2.3.1.46). Catalysed by homoserine O-acetyltransferase/O-succinyltransferase: BJP26_02940.
5. O-Succinyl-L-homoserine => L-Cystathionine. Reaction R03260. No gene is listed for this step.
6. From the product of step 3: L-Homoserine => O-Phospho-L-homoserine. Reaction R01771 (BJP26_01015), as in step 4 of module M00018.
7. O-Phospho-L-homoserine => L-Cystathionine. Reaction R13363. No gene is listed for this step.
8. L-Cystathionine => L-Homocysteine. L-Cystathionine + H2O <=> L-Homocysteine + Ammonia + Pyruvate (R01286, EC 4.4.1.13). Catalysed by cysteine-S-conjugate beta-lyase: BJP26_05680.
9. L-Homocysteine => L-Methionine. 5-Methyltetrahydrofolate + L-Homocysteine <=> Tetrahydrofolate + L-Methionine (R00946, EC 2.1.1.13). Catalysed by 5-methyltetrahydrofolate--homocysteine methyltransferase: BJP26_06125, BJP26_06130. Alternatively: 5-Methyltetrahydropteroyltri-L-glutamate + L-Homocysteine <=> Tetrahydropteroyltri-L-glutamate + L-Methionine (R04405, EC 2.1.1.14). Catalysed by 5-methyltetrahydropteroyltriglutamate--homocysteine methyltransferase: BJP26_13380.

Phenylalanine biosynthesis, chorismate => phenylpyruvate => phenylalanine (module M00024, partly present)
1. Chorismate <=> Prephenate (R01715, EC 5.4.99.5). Catalysed by chorismate mutase: BJP26_06580.
2. Prephenate => Phenylpyruvate. Prephenate <=> Phenylpyruvate + H2O + CO2 (R01373, EC 4.2.1.51). Catalysed by prephenate dehydratase: BJP26_00140.
3. Phenylpyruvate => L-Phenylalanine. L-Phenylalanine + 2-Oxoglutarate <=> Phenylpyruvate + L-Glutamate (R00694, EC 2.6.1.1, 2.6.1.9). Catalysed by aspartate aminotransferase: BJP26_04195; histidinol-phosphate aminotransferase: BJP26_02945.

Isoleucine biosynthesis, pyruvate => 2-oxobutanoate (module M00535, partly present)
1. Pyruvate => (R)-2-Methylmalate. Reaction R07399. No gene is listed for this step.
2. (R)-2-Methylmalate => 2-Methylmaleate. (R)-2-Methylmalate <=> 2-Methylmaleate + H2O (R03896, EC 4.2.1.35). Catalysed by 3-isopropylmalate/(R)-2-methylmalate dehydratase large subunit: BJP26_17905; 3-isopropylmalate/(R)-2-methylmalate dehydratase small subunit: BJP26_17910.
3. 2-Methylmaleate => D-erythro-3-Methylmalate. 2-Methylmaleate + H2O <=> D-erythro-3-Methylmalate (R03898, EC 4.2.1.35). Catalysed by 3-isopropylmalate/(R)-2-methylmalate dehydratase large subunit: BJP26_17905; 3-isopropylmalate/(R)-2-methylmalate dehydratase small subunit: BJP26_17910.
4. D-erythro-3-Methylmalate => 2-Oxobutanoate. 2-Oxobutanoate + CO2 + NADH + H+ <=> D-erythro-3-Methylmalate + NAD+ (R00994, EC 1.1.1.85). Catalysed by 3-isopropylmalate dehydrogenase: BJP26_05770.

Proline biosynthesis, glutamate => proline (module M00015, partly present)
1. L-Glutamate => L-Glutamyl 5-phosphate. Reaction R00239. No gene is listed for this step.
2. L-Glutamyl 5-phosphate => L-Glutamate 5-semialdehyde. L-Glutamate 5-semialdehyde + Orthophosphate + NADP+ <=> L-Glutamyl 5-phosphate + NADPH + H+ (R03313, EC 1.2.1.41). Catalysed by glutamate-5-semialdehyde dehydrogenase: BJP26_01930.
3. L-Glutamate 5-semialdehyde => (S)-1-Pyrroline-5-carboxylate. L-Glutamate 5-semialdehyde <=> (S)-1-Pyrroline-5-carboxylate + H2O (R03314). Non-enzymatic.
4. (S)-1-Pyrroline-5-carboxylate => L-Proline. L-Proline + NADP+ <=> (S)-1-Pyrroline-5-carboxylate + NADPH + H+ (R01251, EC 1.5.1.2). Catalysed by pyrroline-5-carboxylate reductase: BJP26_16245.

Further reactions
L-Threonine => 2-Oxobutanoate. L-Threonine <=> 2-Oxobutanoate + Ammonia (R00996, EC 4.3.1.19). Catalysed by threonine dehydratase: BJP26_06210, BJP26_17325.
L-Methionine => S-Adenosyl-L-methionine. Orthophosphate + Diphosphate + S-Adenosyl-L-methionine <=> ATP + L-Methionine + H2O (R00177, EC 2.5.1.6). Catalysed by S-adenosylmethionine synthetase: BJP26_12490.
D-Fructose 1,6-bisphosphate <=> D-Glyceraldehyde 3-phosphate. D-Fructose 1,6-bisphosphate <=> Glycerone phosphate + D-Glyceraldehyde 3-phosphate (R01068, EC 4.1.2.13). Catalysed by fructose-bisphosphate aldolase, class I: BJP26_10210.
Prephenate => 3-(4-Hydroxyphenyl)pyruvate. Prephenate + NAD+ <=> 3-(4-Hydroxyphenyl)pyruvate + CO2 + NADH + H+ (R01728, EC 1.3.1.12). Catalysed by cyclohexadieny/prephenate dehydrogenase: BJP26_02950.
3-(4-Hydroxyphenyl)pyruvate => L-Tyrosine. L-Tyrosine + 2-Oxoglutarate <=> 3-(4-Hydroxyphenyl)pyruvate + L-Glutamate (R00734, EC 2.6.1.1, 2.6.1.9). Catalysed by aspartate aminotransferase: BJP26_04195; histidinol-phosphate aminotransferase: BJP26_02945.
L-Arogenate => L-Tyrosine. L-Arogenate + NAD+ <=> L-Tyrosine + CO2 + NADH + H+ (R00732, EC 1.3.1.43). Catalysed by cyclohexadieny/prephenate dehydrogenase: BJP26_02950.
L-Arogenate => L-Phenylalanine. L-Arogenate <=> L-Phenylalanine + H2O + CO2 (R00691, EC 4.2.1.51). Catalysed by prephenate dehydratase: BJP26_00140.
D-Ribose 5-phosphate => 5-Phospho-alpha-D-ribose 1-diphosphate. ATP + D-Ribose 5-phosphate <=> AMP + 5-Phospho-alpha-D-ribose 1-diphosphate (R01049, EC 2.7.6.1). Catalysed by ribose-phosphate pyrophosphokinase: BJP26_02840.
3-Methyl-2-oxobutanoic acid => alpha-Isopropylmalate. alpha-Isopropylmalate + CoA <=> Acetyl-CoA + 3-Methyl-2-oxobutanoic acid + H2O (R01213, EC 2.3.3.13). Catalysed by 2-isopropylmalate synthase: BJP26_18110.
alpha-Isopropylmalate => (2R,3S)-3-Isopropylmalate. (2R,3S)-3-Isopropylmalate <=> alpha-Isopropylmalate (R10170, EC 4.2.1.33). Catalysed by 3-isopropylmalate/(R)-2-methylmalate dehydratase large subunit: BJP26_17905; 3-isopropylmalate/(R)-2-methylmalate dehydratase small subunit: BJP26_17910.
(2R,3S)-3-Isopropylmalate => 4-Methyl-2-oxopentanoate. (2R,3S)-3-Isopropylmalate + NAD+ <=> 4-Methyl-2-oxopentanoate + CO2 + NADH + H+ (R10052, EC 1.1.1.85). Catalysed by 3-isopropylmalate dehydrogenase: BJP26_05770.
L-Aspartate <=> Oxaloacetate. L-Aspartate + 2-Oxoglutarate <=> Oxaloacetate + L-Glutamate (R00355, EC 2.6.1.1). Catalysed by aspartate aminotransferase: BJP26_04195.
L-Aspartate => L-Asparagine. ATP + L-Aspartate + L-Glutamine + H2O <=> AMP + Diphosphate + L-Asparagine + L-Glutamate (R00578, EC 6.3.5.4). Catalysed by asparagine synthase (glutamine-hydrolysing): BJP26_13610, BJP26_17290.
L-Glutamate => L-Glutamine. ATP + L-Glutamate + Ammonia <=> ADP + Orthophosphate + L-Glutamine (R00253, EC 6.3.1.2). Catalysed by glutamine synthetase: BJP26_05990.
L-Glutamine => L-Glutamate. 2 L-Glutamate + NADP+ <=> L-Glutamine + 2-Oxoglutarate + NADPH + H+ (R00114, EC 1.4.1.13). Catalysed by glutamate synthase (NADPH) large chain: BJP26_04085; glutamate synthase (NADPH) small chain: BJP26_04075.
L-Threonine <=> Glycine. L-Threonine <=> Glycine + Acetaldehyde (R00751, EC 4.1.2.48). Catalysed by threonine aldolase: BJP26_02455, BJP26_12695.
Glycine <=> L-Serine. 5,10-Methylenetetrahydrofolate + Glycine + H2O <=> Tetrahydrofolate + L-Serine (R00945, EC 2.1.2.1). Catalysed by glycine hydroxymethyltransferase: glyA (BJP26_04490), glyA (BJP26_09810).
L-Serine => Pyruvate. L-Serine <=> Pyruvate + Ammonia (R00220, EC 4.3.1.17, 4.3.1.19). Catalysed by L-serine dehydratase: BJP26_09785, BJP26_13680; threonine dehydratase: BJP26_06210, BJP26_17325.
(S)-1-Pyrroline-5-carboxylate => L-Proline. L-Proline + NAD+ <=> (S)-1-Pyrroline-5-carboxylate + NADH + H+ (R01248, EC 1.5.1.2). Catalysed by pyrroline-5-carboxylate reductase: BJP26_16245.
O-Phospho-L-serine => L-Cysteine. O-Phospho-L-serine + Hydrogen sulfide <=> L-Cysteine + Orthophosphate (R07274, EC 2.5.1.47). Catalysed by cysteine synthase: BJP26_08685, BJP26_08815, BJP26_12305.
L-Phenylalanine => L-Tyrosine. Tetrahydrobiopterin + L-Phenylalanine + Oxygen <=> Dihydrobiopterin + L-Tyrosine + H2O (R01795, EC 1.14.16.1). Catalysed by phenylalanine-4-hydroxylase: BJP26_12830.
L-Histidinol => L-Histidine. L-Histidinol + 2 NAD+ + H2O <=> L-Histidine + 2 NADH + 2 H+ (R01158, EC 1.1.1.23). Catalysed by histidinol dehydrogenase: BJP26_06710.
L-Leucine <=> 4-Methyl-2-oxopentanoate. L-Leucine + 2-Oxoglutarate <=> 4-Methyl-2-oxopentanoate + L-Glutamate (R01090, EC 2.6.1.42). Catalysed by branched-chain amino acid aminotransferase: BJP26_16255.

Modules complete in this genome
Valine/isoleucine biosynthesis, pyruvate => valine / 2-oxobutanoate => isoleucine (M00019)
Serine biosynthesis, glycerate-3P => serine (M00020)
Cysteine biosynthesis, serine => cysteine (M00021)
Shikimate pathway, phosphoenolpyruvate + erythrose-4P => chorismate (M00022)
Tryptophan biosynthesis, chorismate => tryptophan (M00023)
Histidine biosynthesis, PRPP => histidine (M00026)
Ornithine biosynthesis, glutamate => ornithine (M00028)
Citrate cycle, first carbon oxidation, oxaloacetate => 2-oxoglutarate (M00010)
Glycolysis, core module involving three-carbon compounds (M00002)
PRPP biosynthesis, ribose-5P => PRPP (M00005)
Pentose phosphate pathway, non-oxidative phase, fructose-6P => ribose-5P (M00007)
Lysine biosynthesis, succinyl-DAP pathway, aspartate => lysine (M00016)
Threonine biosynthesis, aspartate => homoserine => threonine (M00018)
Isoleucine biosynthesis, threonine => 2-oxobutanoate => isoleucine (M00570)
Leucine biosynthesis, 2-oxoisovalerate => 2-oxoisocaproate (M00432)
Arginine biosynthesis, ornithine => arginine (M00844)
